Sulfur metabolism in an organism or community that the file does not name
Subsystem of Halomonas_RASTV1 (EnuhBlaise/Halomonas-elongata-Genome-Scale-Model), a genome-scale metabolic model of an organism or community that the file does not name. It holds 3 reactions and 5 genes.
The model file names no subsystems; reactions are grouped by the subsystem or pathway that their identifiers have in BiGG, VMH, KEGG or MetaCyc, so a group may be only a fragment of its pathway.

1. Aminoacetaldehyde oxidation (ALDD31)
   Aminoacetaldehyde + H2O + NAD+ -> Glycine + 2 H+ + NADH  (cytosol)
   Genes: fig_6666666_879901_peg_1438 or fig_6666666_879901_peg_957

2. Sulfite reductase (ferredoxin dependent) (SULR3)
   8 H+ + Sulfite + 3 Ferredoxin (reduced form 4:2) -> 3 H2O + Hydrogen sulfide + 3 Ferredoxin (oxidized form 4:2)  (cytosol)
   Genes: fig_6666666_879901_peg_2468

3. Sulfite reductase (NADPH2) (SULRi), EC 1.8.1.2
   5 H+ + 3 NADPH + Sulfite -> 3 H2O + Hydrogen sulfide + 3 NADP+  (cytosol)
   Genes: fig_6666666_879901_peg_2468 or (fig_6666666_879901_peg_2090 and fig_6666666_879901_peg_221)

Genes: fig_6666666_879901_peg_1438, fig_6666666_879901_peg_957, fig_6666666_879901_peg_2468, fig_6666666_879901_peg_2090, fig_6666666_879901_peg_221